147 (SBRG/bigg_models): Methionine Metabolism
Organism: an organism or community that the file does not name
14 reactions and 13 genes.

reaction | equation | compartment | EC | gene rule | PMID
AHCYSNS: S-adenosylhomocysteine nucleosidase | H2O + S-Adenosyl-L-homocysteine -> Adenine + S-Ribosyl-L-homocysteine | cytosol | 3.2.2.9 | ECSF_0176 | -
RHCCE: S-ribosylhomocysteine cleavage enzyme | S-Ribosyl-L-homocysteine -> L-Homocysteine + 4,5-dihydroxy-2,3-pentanedione | cytosol | 4.4.1.21 | ECSF_2485 | -
DHPTDCs2: 4,5-dihydroxy-2,3-pentanedione cyclization (spontaneous) | 4,5-dihydroxy-2,3-pentanedione -> (2R,4S)-2-methyl-2,4-dihydroxydihydrofuran-3-one | cytosol | - | none (spontaneous) | -
MTHTHFSs: (2R,4S)-2-methyl-2,3,3,4-tetrahydroxytetrahydrofuran synthesis (spontaneous) | (2R,4S)-2-methyl-2,4-dihydroxydihydrofuran-3-one + H2O -> (2R,4S)-2-methyl-2,3,3,4-tetrahydroxytetrahydrofuran | cytosol | - | none (spontaneous) | -
DHPTDCs: 4,5-dihydroxy-2,3-pentanedione cyclization (spontaneous) | 4,5-dihydroxy-2,3-pentanedione -> H2O + 4-hydroxy-5-methyl-3-2H-furanone | cytosol | - | none (spontaneous) | -
METS: Methionine synthase | 5-Methyltetrahydrofolate + L-Homocysteine -> L-Methionine + 5,6,7,8-Tetrahydrofolate + H+ | cytosol | 2.1.1.13 | ECSF_3868 or ECSF_3669 | -
METAT: Methionine adenosyltransferase | H2O + ATP + L-Methionine -> S-Adenosyl-L-methionine + Phosphate + Diphosphate | cytosol | 2.5.1.6 | ECSF_2740 | -
METOX1s: Methionine oxidation (spontaneous) | Hydrogen peroxide + L-Methionine -> H2O + L-Methionine Sulfoxide | cytosol | - | none (spontaneous) | -
METSOXR1: L-methionine-S-oxide reductase | Reduced thioredoxin + L-Methionine Sulfoxide -> H2O + L-Methionine + Oxidized thioredoxin | cytosol | 1.8.4.13, 1.8.4.14 | (ECSF_4112 and ECSF_2421) or (ECSF_4112 and ECSF_3620) | -
METOX2s: Methionine oxidation 2 (spontaneous) | Hydrogen peroxide + L-Methionine -> H2O + L-methionine-R-sulfoxide | cytosol | - | none (spontaneous) | -
METSOXR2: L-methionine-R-sulfoxide reductase | Reduced thioredoxin + L-methionine-R-sulfoxide -> H2O + Oxidized thioredoxin + L-Methionine | cytosol | 1.8.4.14 | (ECSF_1639 and ECSF_2421) or (ECSF_1639 and ECSF_3620) | -
HSST: Homoserine O-succinyltransferase | Succinyl-CoA + L-Homoserine -> CoA + O-Succinyl-L-homoserine | cytosol | 2.3.1.46 | ECSF_3863 | -
SHSL1: O-succinylhomoserine lyase (L-cysteine) | O-Succinyl-L-homoserine + L-Cysteine -> L-Cystathionine + Succinate + H+ | cytosol | 2.5.1.48 | ECSF_3799 | -
CYSTL: Cystathionine b-lyase | L-Cystathionine + H2O -> L-Homocysteine + Ammonium + Pyruvate | cytosol | 4.4.1.8 | ECSF_1483 or ECSF_2837 | -